Model Exported from COBRA Toolbox (yms-xjtu/gsmmv1): Glycine, serine and threonine metabolism
Organism: an organism or community that the file does not name
25 reactions and 20 genes.

- ATP + L-Aspartate <=> ADP + 4-Phospho-L-aspartate in the cytosol. ATP:L-aspartate 4-phosphotransferase (EC 2.7.2.4), encoded by TX73_RS03125.
- NADP + Phosphate + L-Aspartate4-semialdehyde <=> NADPH + H+ + 4-Phospho-L-aspartate in the cytosol. L-Aspartate-4-semialdehyde:NADP+ oxidoreductase (phosphorylating) (EC 1.2.1.11), encoded by TX73_RS01190.
- H2O + phosphoserine => Phosphate + L-Serine in the cytosol. O-phospho-L-serine phosphohydrolase (EC 3.1.3.3), encoded by TX73_RS10455.
- L-Serine + Homocysteine <=> H2O + (2R)-2-azaniumyl-4-{[(2R)-2-azaniumyl-2-carboxylatoethyl]sulfanyl}butanoate in the cytosol. L-serine hydro-lyase (adding homocysteine; L-cystathionine-forming) (EC 4.2.1.22), encoded by TX73_RS12180.
- H2O + (2R)-2-azaniumyl-4-{[(2R)-2-azaniumyl-2-carboxylatoethyl]sulfanyl}butanoate <=> NH3 + L-Cysteine + 2-Oxobutyrate in the cytosol. L-cystathionine cysteine-lyase (deaminating; 2-oxobutanoate-forming) (EC 4.4.1.1), encoded by TX73_RS12185.
- H2O + Glycine + 5-10-Methylenetetrahydrofolate <=> L-Serine + Tetrahydrofolate in the cytosol. 5,10-Methylenetetrahydrofolate:glycine hydroxymethyltransferase (EC 2.1.2.1), encoded by TX73_RS14480 or TX73_RS14115.
- 100 L-Serine + CDP-diacylglycerol => 100 CMP + 100 H+ + ps_BS in the cytosol. CDP-diacylglycerol:L-serine 3-phosphatidyltransferase_LN (EC 2.7.8.8), encoded by TX73_RS10345.
- Tetrahydrofolate + S-Aminomethyldihydrolipoylprotein => NH3 + 5-10-Methylenetetrahydrofolate + Dihydrolipolprotein in the cytosol. S-aminomethyldihydrolipoylprotein:(6S)-tetrahydrofolate aminomethyltransferase (ammonia-forming) (EC 2.1.2.10), encoded by TX73_RS19925.
- ATP + L-Homoserine => ADP + H+ + O-Phospho-L-homoserine in the cytosol. ATP:L-homoserine O-phosphotransferase (EC 2.7.1.39), encoded by TX73_RS22120.
- H2O + O-Phospho-L-homoserine => Phosphate + L-Threonine in the cytosol. O-phospho-L-homoserine phosphate-lyase (adding water;L-threonine-forming) (EC 4.2.3.1), encoded by TX73_RS04325.
- L-Threonine => NH3 + 2-Oxobutyrate in the cytosol. L-threonine ammonia-lyase (2-oxobutanoate-forming) (EC 4.3.1.19), encoded by TX73_RS20550.
- NAD + 3-Phosphoglycerate <=> NADH + H+ + 3-Phosphonooxypyruvate in the cytosol. 3-Phospho-D-glycerate:NAD+ 2-oxidoreductase (EC 1.1.1.95), encoded by TX73_RS22325.
- 2-Oxoglutarate + phosphoserine <=> L-Glutamate + 3-Phosphonooxypyruvate in the cytosol. 3-Phosphoserine:2-oxoglutarate aminotransferase (EC 2.6.1.52), encoded by TX73_RS22330.
- 2-Oxoglutarate + Glycine <=> Glyoxalate + L-Glutamate in the cytosol. Glycine:2-oxoglutarate aminotransferase (EC 2.6.1.44), encoded by TX73_RS04070.
- L-Glutamate + L-Aspartate4-semialdehyde <=> 2-Oxoglutarate + L-2,4-Diaminobutyrate in the cytosol. L-2,4-diaminobutyrate:2-oxoglutarate 4-aminotransferase (EC 2.6.1.76), no gene assigned.
- H+ + L-2,4-Diaminobutyrate => CO2 + 1,3-Propanediamine in the cytosol. L-2,4-diaminobutanoate carboxy-lyase (EC 4.1.1.86), no gene assigned.
- Putrescine + Spermidine <=> 1,3-Propanediamine + Homospermidine in the cytosol. Spermidine:putrescine 4-aminobutyltransferase (propane-1,3-diamine-forming) (EC 2.5.1.44), encoded by TX73_RS04460.
- NAD + Choline <=> NADH + H+ + Betaine aldehyde in the cytosol. choline dehydrogenase (EC 1.1.1.1), no gene assigned.
- H2O + NAD + Betaine aldehyde <=> NADH + 2 H+ + BET in the cytosol. p-cumic alcohol:NAD+ oxidoreductase (EC 1.2.1.8), no gene assigned.
- H2O + NADP + Betaine aldehyde <=> NADPH + 2 H+ + BET in the cytosol. p-Cumic alcohol:NADP+ oxidoreductase (EC 1.2.1.8), no gene assigned.
- NADP + Glycerate <=> NADPH + H+ + Hydroxypyruvate in the cytosol. D-Glycerate:NADP+ 2-oxidoreductase (EC 1.1.1.81), encoded by TX73_RS02195.
- H2O + NAD + Aminoacetaldehyde => NADH + 2 H+ + Glycine in the cytosol. aldehyde dehydrogenase (aminoacetaldehyde, NAD), no gene assigned.
- H+ + Succinyl-CoA + Glycine => CoA + CO2 + 5-Aminolevulinate in the cytosol. Succinyl-CoA:glycine C-succinyl-transferase(decarboxylating) (EC 2.3.1.37), encoded by TX73_RS04400 or TX73_RS07985.
- Acetyl-CoA + Glycine <=> CoA + L-2-Amino-acetoacetate in the cytosol. Acetyl-CoA:glycine C-acetyltransferase (EC 2.3.1.29), no gene assigned.
- H+ + Glycine + Lipoylprotein => CO2 + S-Aminomethyldihydrolipoylprotein in the cytosol. glycine:lipoylprotein oxidoreductase (decarboxylating and acceptor-aminomethylating) (EC 1.4.4.2), encoded by TX73_RS19935.

Genes: TX73_RS03125, TX73_RS10455, TX73_RS04400, TX73_RS07985, TX73_RS22120, TX73_RS04325, TX73_RS20550, TX73_RS22325, TX73_RS22330, TX73_RS12180, TX73_RS12185, TX73_RS14480, TX73_RS14115, TX73_RS04070, TX73_RS19935, TX73_RS19925, TX73_RS02195, TX73_RS04460, TX73_RS01190, TX73_RS10345